Path2Models BMID000000140274: Styrene degradation
Organism: Dehalococcoides sp. (strain VS)
1 reaction and 1 gene.
The model assigns no subsystems; reactions are grouped by the KEGG pathway of their KEGG reaction, so a group may be only a fragment of its pathway. Arrows are two-way because the pipeline did not curate directions.

1. 4-fumarylacetoacetate fumarylhydrolase, EC 3.7.1.2
   H2O + 4-fumarylacetoacetate(2-) ⇌ H(+) + acetoacetate + fumarate(2-)  (intracellular)
   Genes: MetaCyc_GJ8J_978_MONOMER